Tepidimicrobiaceae_MAG_08__testmultiplegenomes_RAST_fbamodel_SEED_model (TheMEMOLab/SalmonMicrobialGenomeAtlas_SMGA): Terpenoid backbone biosynthesis
Organism: an organism or community that the file does not name
10 reactions and 7 genes.
The model file names no subsystems; reactions are grouped by the subsystem or pathway that their identifiers have in BiGG, VMH, KEGG or MetaCyc, so a group may be only a fragment of its pathway.

reaction | equation | compartment | EC | gene rule | PMID
Isopentenyl-diphosphate delta3-delta2-isomerase | Isopentenyldiphosphate <=> DMAPP | cytosol_0 | 5.3.3.2 | Tepidimicrobiaceae_MAG_08__testmultiplegenomes.RAST.CDS.1011 | -
Dimethylallyl-diphosphate:isopentenyl-diphosphate | Isopentenyldiphosphate + DMAPP => PPi + Geranyldiphosphate + H+ | cytosol_0 | 2.5.1.1 | unknown gene | -
Geranyl-diphosphate:isopentenyl-diphosphate geranyltrans-transferase | Isopentenyldiphosphate + Geranyldiphosphate => PPi + H+ + Farnesyldiphosphate | cytosol_0 | 2.5.1.10 | Tepidimicrobiaceae_MAG_08__testmultiplegenomes.RAST.CDS.1570 | -
(2E,6E)-farnesyl-diphosphate:isopentenyl-diphosphate farnesyltranstransferase (adding 4 isopentenyl units) | 4 Isopentenyldiphosphate + Farnesyldiphosphate => 4 PPi + 4 H+ + all-trans-Heptaprenyl diphosphate | cytosol_0 | 2.5.1.30 | Tepidimicrobiaceae_MAG_08__testmultiplegenomes.RAST.CDS.1730 | -
2E 6E farnesyl diphosphate isopentenyl diphosphate cistransferase adding 8 isopentenyl units | trans,trans,cis-Geranylgeranyl diphosphate + 7 Isopentenyldiphosphate => Bactoprenyl diphosphate + 7 PPi + 7 H+ | cytosol_0 | 2.5.1.31 | unknown gene | -
1-Deoxy-D-xylulose-5-phosphate isomeroreductase | 1-deoxy-D-xylulose5-phosphate + H+ + NADPH => NADP + 2-C-methyl-D-erythritol4-phosphate | cytosol_0 | 1.1.1.267 | unknown gene | -
CTP: 2-C-Methyl-D-erythritol 4-phosphate cytidylyltransferase | CTP + 2-C-methyl-D-erythritol4-phosphate => PPi + 4--cytidine5-diphospho-2-C-methyl-D-erythritol | cytosol_0 | 2.7.7.60 | Tepidimicrobiaceae_MAG_08__testmultiplegenomes.RAST.CDS.860 | -
ATP 4 Cytidine 5 diphospho 2 C methyl D erythritol 2 phosphotransferase | ATP + 4--cytidine5-diphospho-2-C-methyl-D-erythritol => ADP + H+ + 2-phospho-4--cytidine5-diphospho-2-C-methyl-D-erythritol | cytosol_0 | 2.7.1.148 | Tepidimicrobiaceae_MAG_08__testmultiplegenomes.RAST.CDS.649 or Tepidimicrobiaceae_MAG_08__testmultiplegenomes.RAST.CDS.1023 | -
2 Phospho 4 cytidine 5 diphospho 2 C methyl D erythritol CMP lyase cyclizing | 2-phospho-4--cytidine5-diphospho-2-C-methyl-D-erythritol <=> CMP + 2-C-methyl-D-erythritol2-4-cyclodiphosphate | cytosol_0 | 4.6.1.12 | Tepidimicrobiaceae_MAG_08__testmultiplegenomes.RAST.CDS.859 | -
dimethyallyl diphosphate:NADP+ oxidoreductase | 1-Hydroxy-2-methyl-2-butenyl 4-diphosphate + NADPH + H+ => H2O + NADP + DMAPP | cytosol_0 | 1.17.1.2 | unknown gene | -